SRR9206081.asm1 (Gibbons-Lab/2021_microbiome_course_data): Galactose metabolism
Organism: an organism or community that the file does not name
5 reactions and 4 genes.
The model file names no subsystems; reactions are grouped by the subsystem or pathway that their identifiers have in BiGG, VMH, KEGG or MetaCyc, so a group may be only a fragment of its pathway.

reaction | equation | compartment | EC | gene rule | PMID
GAL6PI: Galactose-6-phosphate isomerase | D-Galactose 6-phosphate ⇌ D-Tagatose 6-phosphate | cytosol | - | - | -
CT6PT | CTP + D-Tagatose 6-phosphate → CDP + H+ + D-Tagatose 1,6-biphosphate | cytosol | - | k141_133_181 | -
UT6PT | D-Tagatose 6-phosphate + UTP → H+ + D-Tagatose 1,6-biphosphate + UDP | cytosol | - | k141_133_181 | -
GALM2: Aldose 1-epimerase (galactose) | Beta D-Galactose → D-Galactose | cytosol | 5.1.3.3 | k141_53_2 or k141_99_27 | -
RAFGH: Raffinose galactohydrolase | H2O + Raffinose → D-Galactose + Sucrose | cytosol | 3.2.1.22 | k141_94_42 | -